A KEGG organism pathway
Organism: Pseudomonas aeruginosa UCBPP-PA14 (Prokaryotes > Bacteria > other Gammaproteobacteria > Pseudomonas)
Projected from a reference pathway through KEGG orthologs, so not all of it need apply to this organism.

[Reactions]
* (3S,6R)-6-Isopropenyl-3-methyl-2-oxo-oxepanone => (5R)-6-Hydroxy-5-isopropenyl-2-methylhexanoate. (3S,6R)-6-Isopropenyl-3-methyl-2-oxo-oxepanone + H2O <=> (5R)-6-Hydroxy-5-isopropenyl-2-methylhexanoate (R06391, EC 3.1.1.83). Catalysed by epsilon-lactone hydrolase: PA14_37370.
* (4R,7R)-4-Isopropenyl-7-methyl-2-oxo-oxepanone => (3R)-6-Hydroxy-3-isopropenyl-heptanoate. (4R,7R)-4-Isopropenyl-7-methyl-2-oxo-oxepanone + H2O <=> (3R)-6-Hydroxy-3-isopropenyl-heptanoate (R06390, EC 3.1.1.83). Catalysed by epsilon-lactone hydrolase: PA14_37370.
* Perillyl aldehyde => Perillic acid. Perillyl aldehyde + H2O + NAD+ <=> Perillic acid + NADH + H+ (R06366, EC 1.2.1.3). Catalysed by aldehyde dehydrogenase (NAD+): pchA (PA14_64740).
* (3S,6S)-6-Isopropenyl-3-methyl-2-oxo-oxepanone => (5S)-6-Hydroxy-5-isopropenyl-2-methylhexanoate. (3S,6S)-6-Isopropenyl-3-methyl-2-oxo-oxepanone + H2O <=> (5S)-6-Hydroxy-5-isopropenyl-2-methylhexanoate (R06393, EC 3.1.1.83). Catalysed by epsilon-lactone hydrolase: PA14_37370.
* (4S,7R)-4-Isopropenyl-7-methyl-2-oxo-oxepanone => (3S)-6-Hydroxy-3-isopropenyl-heptanoate. (4S,7R)-4-Isopropenyl-7-methyl-2-oxo-oxepanone + H2O <=> (3S)-6-Hydroxy-3-isopropenyl-heptanoate (R06392, EC 3.1.1.83). Catalysed by epsilon-lactone hydrolase: PA14_37370.

Name of this pathway: Limonene and pinene degradation - Pseudomonas aeruginosa UCBPP-PA14
KEGG pathway pau00903
Class: Metabolism > Metabolism of terpenoids and polyketides
